One subsystem of AGORA2 Bacteroides salyersiae ERR1022329, a genome-scale metabolic model of Bacteroides salyersiae ERR1022329, version 2.01: 251 reactions (part 2 of 2).

reaction | equation | compartment | EC | gene rule | PMID
Isobutyrate transport via proton symport, periplasmatic | H+ [periplasm] + Isobutyrate, 2-Methylpropanoate [periplasm] <=> H+ [cytosol] + Isobutyrate, 2-Methylpropanoate [cytosol] | several | - | - | -
Isocaproate diffusion extracellular to periplasm | Isocaproate [extracellular space] <=> Isocaproate [periplasm] | several | - | - | -
Isocaproate transport via proton symport, periplasmatic | H+ [periplasm] + Isocaproate [periplasm] <=> H+ [cytosol] + Isocaproate [cytosol] | several | - | - | -
Isovalerate, 3-Methylbutanoate diffusion extracellular to periplasm | Isovalerate, 3-Methylbutanoate [extracellular space] <=> Isovalerate, 3-Methylbutanoate [periplasm] | several | - | - | -
Isovalerate transport via proton symport, periplasmatic | H+ [periplasm] + Isovalerate, 3-Methylbutanoate [periplasm] <=> H+ [cytosol] + Isovalerate, 3-Methylbutanoate [cytosol] | several | - | - | -
potassium diffusion extracellular to periplasm | potassium [extracellular space] <=> potassium [periplasm] | several | - | - | -
potassium transport via uniport reversible (facilitated diffusion), periplasmatic | potassium [periplasm] <=> potassium [cytosol] | several | - | - | -
potassium proton antiporter irreversible, periplasmatic | H+ [periplasm] + potassium [cytosol] => H+ [cytosol] + potassium [periplasm] | several | - | - | -
D-lactate diffusion extracellular to periplasm | D-lactate [extracellular space] <=> D-lactate [periplasm] | several | - | - | -
D-Lactate Transport via Proton Symport, periplasmatic | H+ [periplasm] + D-lactate [periplasm] <=> H+ [cytosol] + D-lactate [cytosol] | several | - | - | -
L-lactate diffusion extracellular to periplasm | L-lactate [extracellular space] <=> L-lactate [periplasm] | several | - | - | -
L-Lactate Reversible Transport via Proton Symport, periplasmatic | H+ [periplasm] + L-lactate [periplasm] <=> H+ [cytosol] + L-lactate [cytosol] | several | - | - | -
L-leucine diffusion extracellular to periplasm | L-leucine [extracellular space] <=> L-leucine [periplasm] | several | - | - | -
L-leucine reversible transport via proton symport, periplasmatic | H+ [periplasm] + L-leucine [periplasm] <=> H+ [cytosol] + L-leucine [cytosol] | several | - | - | -
L-lysine diffusion extracellular to periplasm | L-lysine [extracellular space] <=> L-lysine [periplasm] | several | - | - | -
L-lysine transport out via proton antiport reversible, periplasmatic | H+ [periplasm] + L-lysine [cytosol] <=> H+ [cytosol] + L-lysine [periplasm] | several | - | - | -
Maltose diffusion extracellular to periplasm | Maltose [extracellular space] <=> Maltose [periplasm] | several | - | - | -
maltose transport via ABC system, periplasmatic | ATP [cytosol] + H2O [cytosol] + Maltose [periplasm] => ADP [cytosol] + H+ [cytosol] + Maltose [cytosol] + phosphate [cytosol] | several | 3.6.3.19 | - | -
mannotriose (beta-1,4) diffusion extracellular to periplasm | mannotriose (beta-1,4) [extracellular space] <=> mannotriose (beta-1,4) [periplasm] | several | - | - | -
mannotriose transport via ABC transporter, periplasmatic | ATP [cytosol] + H2O [cytosol] + mannotriose (beta-1,4) [periplasm] => ADP [cytosol] + H+ [cytosol] + mannotriose (beta-1,4) [cytosol] + phosphate [cytosol] | several | - | - | -
D-Mannose diffusion extracellular to periplasm | D-Mannose [extracellular space] <=> D-Mannose [periplasm] | several | - | - | -
mannose transport via ABC transporter, periplasmatic | ATP [cytosol] + H2O [cytosol] + D-Mannose [periplasm] => ADP [cytosol] + H+ [cytosol] + D-Mannose [cytosol] + phosphate [cytosol] | several | - | - | -
L-methionine diffusion extracellular to periplasm | L-methionine [extracellular space] <=> L-methionine [periplasm] | several | - | - | -
L-methionine reversible transport via proton symport, periplasmatic | H+ [periplasm] + L-methionine [periplasm] <=> H+ [cytosol] + L-methionine [cytosol] | several | - | - | -
magnesium diffusion extracellular to periplasm | magnesium [extracellular space] <=> magnesium [periplasm] | several | - | - | -
magnesium transport via ABC system, periplasmatic | ATP [cytosol] + H2O [cytosol] + magnesium [periplasm] => ADP [cytosol] + H+ [cytosol] + magnesium [cytosol] + phosphate [cytosol] | several | - | - | -
magnesium transport in/out via permease (no H+), periplasmatic | magnesium [cytosol] <=> magnesium [periplasm] | several | - | - | -
Menaquinone Secretion/ Uptake (Menaquinone 8), periplasmatic | Menaquinone 8 [cytosol] <=> Menaquinone 8 [periplasm] | several | - | - | -
Menaquinone 8 diffusion extracellular to periplasm | Menaquinone 8 [extracellular space] <=> Menaquinone 8 [periplasm] | several | - | - | -
Mn2+ diffusion extracellular to periplasm | Mn2+ [extracellular space] <=> Mn2+ [periplasm] | several | - | - | -
manganese transport in via proton symport, periplasmatic | H+ [periplasm] + Mn2+ [periplasm] => H+ [cytosol] + Mn2+ [cytosol] | several | - | - | -
Sodium diffusion extracellular to periplasm | Sodium [extracellular space] <=> Sodium [periplasm] | several | - | - | -
Nicotinic acid transport by proton symport reversible, periplasmatic | H+ [cytosol] + Nicotinate [cytosol] <=> H+ [periplasm] + Nicotinate [periplasm] | several | - | - | -
Nicotinate diffusion extracellular to periplasm | Nicotinate [extracellular space] <=> Nicotinate [periplasm] | several | - | - | -
Sodium Proton Antiporter (H:Na Is 1:1), periplasmatic | H+ [periplasm] + Sodium [cytosol] <=> H+ [cytosol] + Sodium [periplasm] | several | - | - | -
Nicotinamide transport by proton symport reversible, periplasmatic | H+ [cytosol] + Nicotinamide [cytosol] <=> H+ [periplasm] + Nicotinamide [periplasm] | several | - | - | -
Nicotinamide diffusion extracellular to periplasm | Nicotinamide [extracellular space] <=> Nicotinamide [periplasm] | several | - | - | -
Transport of Ammonium ion, periplasmatic | Ammonium [periplasm] <=> Ammonium [cytosol] | several | - | - | -
Ammonium diffusion extracellular to periplasm | Ammonium [extracellular space] <=> Ammonium [periplasm] | several | - | - | -
Nitrate diffusion extracellular to periplasm | Nitrate [extracellular space] <=> Nitrate [periplasm] | several | - | - | -
nitrate transport via ABC system, periplasmatic | ATP [cytosol] + H2O [cytosol] + Nitrate [periplasm] => ADP [cytosol] + H+ [cytosol] + Nitrate [cytosol] + phosphate [cytosol] | several | 3.6.3.26 | - | -
O2 transport in via diffusion, periplasmatic | O2 [periplasm] => O2 [cytosol] | several | - | - | -
O2 diffusion extracellular to periplasm | O2 [extracellular space] <=> O2 [periplasm] | several | - | - | -
Ornithine diffusion extracellular to periplasm | Ornithine [extracellular space] <=> Ornithine [periplasm] | several | - | - | -
orntithine reversible transport in via proton symport, periplasmatic | H+ [periplasm] + Ornithine [periplasm] <=> H+ [cytosol] + Ornithine [cytosol] | several | - | - | -
Orotate Transporter, periplasmatic | H+ [periplasm] + Orotate [periplasm] => H+ [cytosol] + Orotate [cytosol] | several | - | - | -
Lead diffusion extracellular to periplasm | Lead [extracellular space] <=> Lead [periplasm] | several | - | - | -
Lead (Pb+2) ABC transporter, periplasmatic | ATP [cytosol] + H2O [cytosol] + Lead [cytosol] => ADP [cytosol] + H+ [cytosol] + Lead [periplasm] + phosphate [cytosol] | several | - | - | -
Protoheme diffusion extracellular to periplasm | Protoheme [extracellular space] <=> Protoheme [periplasm] | several | - | - | -
Heme transport via ABC system, periplasmatic | ATP [cytosol] + H2O [cytosol] + Protoheme [periplasm] => ADP [cytosol] + H+ [cytosol] + Protoheme [cytosol] + phosphate [cytosol] | several | - | - | -
L-phenylalanine diffusion extracellular to periplasm | L-phenylalanine [extracellular space] <=> L-phenylalanine [periplasm] | several | - | - | -
L-phenylalanine reversible transport via proton symport, periplasmatic | H+ [periplasm] + L-phenylalanine [periplasm] <=> H+ [cytosol] + L-phenylalanine [cytosol] | several | - | - | -
phosphate transport via ABC system, periplasmatic | ATP [cytosol] + H2O [cytosol] + phosphate [periplasm] => ADP [cytosol] + H+ [cytosol] + 2 phosphate [cytosol] | several | - | - | -
PIt6b irreversible, periplasmatic | H+ [periplasm] + phosphate [periplasm] => H+ [cytosol] + phosphate [cytosol] | several | - | - | -
PIt7ir, periplasmatic | 3 Sodium [periplasm] + phosphate [periplasm] => 3 Sodium [cytosol] + phosphate [cytosol] | several | - | - | -
hydrogenphosphate diffusion extracellular to periplasm | phosphate [extracellular space] <=> phosphate [periplasm] | several | - | - | -
(R)-Pantothenate diffusion extracellular to periplasm | (R)-Pantothenate [extracellular space] <=> (R)-Pantothenate [periplasm] | several | - | - | -
Pantothenate transport via ECF transporter, periplasmatic | ATP [cytosol] + H2O [cytosol] + (R)-Pantothenate [periplasm] => ADP [cytosol] + H+ [cytosol] + phosphate [cytosol] + (R)-Pantothenate [cytosol] | several | - | - | -
Propionate transport via proton symport reversible, periplasmatic | H+ [cytosol] + Propionate [cytosol] <=> H+ [periplasm] + Propionate [periplasm] | several | - | - | -
propionate diffusion extracellular to periplasm | Propionate [extracellular space] <=> Propionate [periplasm] | several | - | - | -
Diphosphate export via proton symport, periplasmatic | H+ [cytosol] + Diphosphate [cytosol] => H+ [periplasm] + Diphosphate [periplasm] | several | - | - | -
Diphosphate diffusion extracellular to periplasm | Diphosphate [extracellular space] <=> Diphosphate [periplasm] | several | - | - | -
L-proline diffusion extracellular to periplasm | L-proline [extracellular space] <=> L-proline [periplasm] | several | - | - | -
L-Proline Reversible Transport via Proton Symport, periplasmatic | H+ [periplasm] + L-proline [periplasm] <=> H+ [cytosol] + L-proline [cytosol] | several | - | - | -
Putrescine diffusion extracellular to periplasm | Putrescine [extracellular space] <=> Putrescine [periplasm] | several | - | - | -
Putrescine-ABC transport, periplasmatic | ATP [cytosol] + H2O [cytosol] + Putrescine [periplasm] => ADP [cytosol] + H+ [cytosol] + phosphate [cytosol] + Putrescine [cytosol] | several | 3.6.3.31 | - | -
Pyridoxamine diffusion extracellular to periplasm | Pyridoxamine [extracellular space] <=> Pyridoxamine [periplasm] | several | - | - | -
Pyridoxamine transport via ECF transporter, periplasmatic | ATP [cytosol] + H2O [cytosol] + Pyridoxamine [periplasm] => ADP [cytosol] + H+ [cytosol] + phosphate [cytosol] + Pyridoxamine [cytosol] | several | - | - | -
Pyridoxine diffusion extracellular to periplasm | Pyridoxine [extracellular space] <=> Pyridoxine [periplasm] | several | - | - | -
Pyridoxine transport via ECF transporter, periplasmatic | ATP [cytosol] + H2O [cytosol] + Pyridoxine [periplasm] => ADP [cytosol] + H+ [cytosol] + phosphate [cytosol] + Pyridoxine [cytosol] | several | - | - | -
Pyridoxal diffusion extracellular to periplasm | Pyridoxal [extracellular space] <=> Pyridoxal [periplasm] | several | - | - | -
Pyridoxal transport via ECF transporter, periplasmatic | ATP [cytosol] + H2O [cytosol] + Pyridoxal [periplasm] => ADP [cytosol] + H+ [cytosol] + phosphate [cytosol] + Pyridoxal [cytosol] | several | - | - | -
pyruvate diffusion extracellular to periplasm | Pyruvate [extracellular space] <=> Pyruvate [periplasm] | several | - | - | -
Transport of Pyruvate Reversible via Proton Symport, periplasmatic | H+ [periplasm] + Pyruvate [periplasm] <=> H+ [cytosol] + Pyruvate [cytosol] | several | - | - | -
Raffinose diffusion extracellular to periplasm | Raffinose [extracellular space] <=> Raffinose [periplasm] | several | - | - | -
raffinose transport via ABC system (import), periplasmatic | ATP [cytosol] + H2O [cytosol] + Raffinose [periplasm] => ADP [cytosol] + H+ [cytosol] + phosphate [cytosol] + Raffinose [cytosol] | several | - | - | -
Riboflavin diffusion extracellular to periplasm | Riboflavin [extracellular space] <=> Riboflavin [periplasm] | several | - | - | -
riboflavin transport in via proton symport reversible, periplasmatic | H+ [periplasm] + Riboflavin [periplasm] <=> H+ [cytosol] + Riboflavin [cytosol] | several | - | - | -
L-Rhamnose diffusion extracellular to periplasm | L-Rhamnose [extracellular space] <=> L-Rhamnose [periplasm] | several | - | - | -
L-rhamnose transport via proton symport, periplasmatic | H+ [periplasm] + L-Rhamnose [periplasm] <=> H+ [cytosol] + L-Rhamnose [cytosol] | several | - | - | -
L-serine diffusion extracellular to periplasm | L-serine [extracellular space] <=> L-serine [periplasm] | several | - | - | -
L-serine reversible transport via proton symport, periplasmatic | H+ [periplasm] + L-serine [periplasm] <=> H+ [cytosol] + L-serine [cytosol] | several | - | - | -
Siroheme diffusion extracellular to periplasm | Siroheme [extracellular space] <=> Siroheme [periplasm] | several | - | - | -
Siroheme transport via ABC system, periplasmatic | ATP [cytosol] + H2O [cytosol] + Siroheme [periplasm] => ADP [cytosol] + H+ [cytosol] + phosphate [cytosol] + Siroheme [cytosol] | several | - | - | -
sulfate diffusion extracellular to periplasm | sulfate [extracellular space] <=> sulfate [periplasm] | several | - | - | -
sulfate transport in via proton symport, periplasmatic | H+ [periplasm] + sulfate [periplasm] <=> H+ [cytosol] + sulfate [cytosol] | several | - | - | -
Spermidine diffusion extracellular to periplasm | Spermidine [extracellular space] <=> Spermidine [periplasm] | several | - | - | -
spermidine transport via ABC system, periplasmatic | ATP [cytosol] + H2O [cytosol] + Spermidine [periplasm] => ADP [cytosol] + H+ [cytosol] + phosphate [cytosol] + Spermidine [cytosol] | several | 3.6.3.31 | - | -
Stachyose diffusion extracellular to periplasm | Stachyose [extracellular space] <=> Stachyose [periplasm] | several | - | - | -
stachyose transport via ABC system (import), periplasmatic | ATP [cytosol] + H2O [cytosol] + Stachyose [periplasm] => ADP [cytosol] + H+ [cytosol] + phosphate [cytosol] + Stachyose [cytosol] | several | - | - | -
Succinate diffusion extracellular to periplasm | Succinate [extracellular space] <=> Succinate [periplasm] | several | - | - | -
succinate transport via proton symport, periplasmatic | H+ [periplasm] + Succinate [periplasm] <=> H+ [cytosol] + Succinate [cytosol] | several | - | - | -
Sucrose diffusion extracellular to periplasm | Sucrose [extracellular space] <=> Sucrose [periplasm] | several | - | - | -
sucrose transport in via proton symport, periplasmatic | H+ [periplasm] + Sucrose [periplasm] => H+ [cytosol] + Sucrose [cytosol] | several | - | - | -
Thiamin diffusion extracellular to periplasm | Thiamin [extracellular space] <=> Thiamin [periplasm] | several | - | - | -
thiamine transport via ABC system, periplasmatic | ATP [cytosol] + H2O [cytosol] + Thiamin [periplasm] => ADP [cytosol] + H+ [cytosol] + phosphate [cytosol] + Thiamin [cytosol] | several | - | - | -
L-threonine diffusion extracellular to periplasm | L-threonine [extracellular space] <=> L-threonine [periplasm] | several | - | - | -
L-threonine reversible transport via proton symport, periplasmatic | H+ [periplasm] + L-threonine [periplasm] <=> H+ [cytosol] + L-threonine [cytosol] | several | - | - | -
Thymidine diffusion extracellular to periplasm | Thymidine [extracellular space] <=> Thymidine [periplasm] | several | - | - | -
Thymidine Transport in via Proton Symport Reversible, periplasmatic | H+ [periplasm] + Thymidine [periplasm] <=> H+ [cytosol] + Thymidine [cytosol] | several | - | - | -
L-tryptophan diffusion extracellular to periplasm | L-tryptophan [extracellular space] <=> L-tryptophan [periplasm] | several | - | - | -
L-tryptophan reversible transport via proton symport, periplasmatic | H+ [periplasm] + L-tryptophan [periplasm] <=> H+ [cytosol] + L-tryptophan [cytosol] | several | - | - | -
thiosulfate(2-) diffusion extracellular to periplasm | thiosulfate(2-) [extracellular space] <=> thiosulfate(2-) [periplasm] | several | - | - | -
thiosulfate transport via ABC system, periplasmatic | ATP [cytosol] + H2O [cytosol] + thiosulfate(2-) [periplasm] => ADP [cytosol] + H+ [cytosol] + phosphate [cytosol] + thiosulfate(2-) [cytosol] | several | 3.6.3.25 | - | -
tetradecanoate (n-C14:0) diffusion extracellular to periplasm | tetradecanoate (n-C14:0) [extracellular space] <=> tetradecanoate (n-C14:0) [periplasm] | several | - | - | -
Tetradecanoate transport via proton symport, periplasmatic | H+ [periplasm] + tetradecanoate (n-C14:0) [periplasm] => H+ [cytosol] + tetradecanoate (n-C14:0) [cytosol] | several | - | - | -
L-tyrosine diffusion extracellular to periplasm | L-tyrosine [extracellular space] <=> L-tyrosine [periplasm] | several | - | - | -
L-tyrosine reversible transport via proton symport, periplasmatic | H+ [periplasm] + L-tyrosine [periplasm] <=> H+ [cytosol] + L-tyrosine [cytosol] | several | - | - | -
uracil diffusion extracellular to periplasm | uracil [extracellular space] <=> uracil [periplasm] | several | - | - | -
uracil transport in via proton symport, periplasmatic | H+ [periplasm] + uracil [periplasm] => H+ [cytosol] + uracil [cytosol] | several | - | - | -
Urea diffusion extracellular to periplasm | Urea [extracellular space] <=> Urea [periplasm] | several | - | - | -
Urea Transport via Facilitate Diffusion, periplasmatic | Urea [periplasm] <=> Urea [cytosol] | several | - | - | -
Uridine diffusion extracellular to periplasm | Uridine [extracellular space] <=> Uridine [periplasm] | several | - | - | -
Uridine Transport in via Proton Symport Reversible, periplasmatic | H+ [periplasm] + Uridine [periplasm] <=> H+ [cytosol] + Uridine [cytosol] | several | - | - | -
L-valine diffusion extracellular to periplasm | L-valine [extracellular space] <=> L-valine [periplasm] | several | - | - | -
L-valine reversible transport via proton symport, periplasmatic | H+ [periplasm] + L-valine [periplasm] <=> H+ [cytosol] + L-valine [cytosol] | several | - | - | -
Xanthine diffusion extracellular to periplasm | Xanthine [extracellular space] <=> Xanthine [periplasm] | several | - | - | -
xanthine transport in via proton symport, periplasmatic | H+ [periplasm] + Xanthine [periplasm] => H+ [cytosol] + Xanthine [cytosol] | several | - | - | -
aldehydo-D-xylose diffusion extracellular to periplasm | aldehydo-D-xylose [extracellular space] <=> aldehydo-D-xylose [periplasm] | several | - | - | -
D-xylose transport via ABC system, periplasmatic | ATP [cytosol] + H2O [cytosol] + aldehydo-D-xylose [periplasm] => ADP [cytosol] + H+ [cytosol] + phosphate [cytosol] + aldehydo-D-xylose [cytosol] | several | - | - | -
D-Xylose Reversible Transport, periplasmatic | aldehydo-D-xylose [periplasm] <=> aldehydo-D-xylose [cytosol] | several | - | - | -
Zinc diffusion extracellular to periplasm | Zinc [extracellular space] <=> Zinc [periplasm] | several | - | - | -
zinc transport via ABC system, periplasmatic | ATP [cytosol] + H2O [cytosol] + Zinc [periplasm] => ADP [cytosol] + H+ [cytosol] + phosphate [cytosol] + Zinc [cytosol] | several | 3.6.3.5 | - | -
Diffusion, periplasmatic | Pyridoxal 5-phosphate [periplasm] <=> Pyridoxal 5-phosphate [cytosol] | several | - | - | -

Subsystem: Transport, periplasmatic